One subsystem of Flavobacterium_sp_A33_bc77_testmultiplegenomes (TheMEMOLab/SalmonMicrobialGenomeAtlas_SMGA), a genome-scale metabolic model of an organism or community that the file does not name: 22 reactions and 25 genes.

reaction | equation | compartment | EC | gene rule | PMID
4-amino-4-deoxychorismate synthase | chorismate + L-glutamine => 4-amino-4-deoxychorismate + L-glutamate | cytosol | 2.6.1.85 | Flavobacterium_sp._A33_bc77__testmultiplegenomes.RAST.CDS.1190 or (Flavobacterium_sp._A33_bc77__testmultiplegenomes.RAST.CDS.1056 or Flavobacterium_sp._A33_bc77__testmultiplegenomes.RAST.CDS.1057) | -
4-aminobenzoate synthase | 4-amino-4-deoxychorismate => 4-Aminobenzoate + proton + Pyruvate | cytosol | 4.1.3.38 | Flavobacterium_sp._A33_bc77__testmultiplegenomes.RAST.CDS.3437 | -
dihydropteroate synthase | 2-Amino-4-hydroxy-6-hydroxymethyl-7,8-dihydropteridine + 4-Aminobenzoate => Dihydropteroate + Water | cytosol | - | Flavobacterium_sp._A33_bc77__testmultiplegenomes.RAST.CDS.1282 or Flavobacterium_sp._A33_bc77__testmultiplegenomes.RAST.CDS.2011 | -
dihydrofolate synthase | ATP + Dihydropteroate + L-glutamate => ADP + 7,8-Dihydrofolate + proton + hydrogenphosphate | cytosol | 6.3.2.12, 6.3.2.17 | Flavobacterium_sp._A33_bc77__testmultiplegenomes.RAST.CDS.3089 and Flavobacterium_sp._A33_bc77__testmultiplegenomes.RAST.CDS.3089 | -
dihydrofolate reductase | 7,8-Dihydrofolate + Nicotinamide adenine dinucleotide phosphate <=> Folate + Nicotinamide adenine dinucleotide phosphate - reduced | cytosol | - | Flavobacterium_sp._A33_bc77__testmultiplegenomes.RAST.CDS.2991 | -
Dihydrofolate Reductase | 7,8-Dihydrofolate + proton + Nicotinamide adenine dinucleotide phosphate - reduced <=> Nicotinamide adenine dinucleotide phosphate + 5,6,7,8-Tetrahydrofolate | cytosol | 1.5.1.3 | Flavobacterium_sp._A33_bc77__testmultiplegenomes.RAST.CDS.2991 | -
rxn03005 | N2-Formyl-N1-(5-phospho-D-ribosyl)glycinamide + 2 proton + 5,6,7,8-Tetrahydrofolate <=> N1-(5-Phospho-D-ribosyl)glycinamide + Water + 5,10-Methenyltetrahydrofolate | cytosol | - | Flavobacterium_sp._A33_bc77__testmultiplegenomes.RAST.CDS.2342 | -
aminomethyltransferase | 5-formyltetrahydrofolate(2-) + proton <=> Water + 5,10-Methenyltetrahydrofolate | cytosol | - | Flavobacterium_sp._A33_bc77__testmultiplegenomes.RAST.CDS.25 or Flavobacterium_sp._A33_bc77__testmultiplegenomes.RAST.CDS.24 | -
Methenyltetrahydrofolate Cyclohydrolase | Water + 5,10-Methenyltetrahydrofolate <=> 10-Formyltetrahydrofolate + proton | cytosol | 1.5.1.15, 3.5.4.9 | Flavobacterium_sp._A33_bc77__testmultiplegenomes.RAST.CDS.3364 | -
Folylpolyglutamate Synthetase (10Fthf) | 10-Formyltetrahydrofolate + ATP + 4 L-glutamate => 10-formyltetrahydrofolate-[Glu](5) + ADP + 3 Water + proton + hydrogenphosphate | cytosol | - | Flavobacterium_sp._A33_bc77__testmultiplegenomes.RAST.CDS.3089 and Flavobacterium_sp._A33_bc77__testmultiplegenomes.RAST.CDS.3089 | -
formyltetrahydrofolate deformylase | 10-Formyltetrahydrofolate + Water => Formate + proton + 5,6,7,8-Tetrahydrofolate | cytosol | 3.5.1.10 | Flavobacterium_sp._A33_bc77__testmultiplegenomes.RAST.CDS.3592 | -
Methylenetetrahydrofolate Dehydrogenase (NADP) | 5,10-Methylenetetrahydrofolate + Nicotinamide adenine dinucleotide phosphate <=> 5,10-Methenyltetrahydrofolate + Nicotinamide adenine dinucleotide phosphate - reduced | cytosol | 1.5.1.5 | Flavobacterium_sp._A33_bc77__testmultiplegenomes.RAST.CDS.3364 | -
dihydropteroate synthase | 2-Amino-4-hydroxy-6-hydroxymethyl-7,8-dihydropteridine diphosphate + 4-Aminobenzoate => Dihydropteroate + Diphosphate | cytosol | 2.5.1.15 | Flavobacterium_sp._A33_bc77__testmultiplegenomes.RAST.CDS.1282 or Flavobacterium_sp._A33_bc77__testmultiplegenomes.RAST.CDS.2011 | -
alkaline phosphatase (Dihydroneopterin) | 7,8-dihydroneopterin 3-triphosphate(4-) + 3 Water => Dihydroneopterin + 2 proton + 3 hydrogenphosphate | cytosol | 3.1.3.1 | Flavobacterium_sp._A33_bc77__testmultiplegenomes.RAST.CDS.3908 or Flavobacterium_sp._A33_bc77__testmultiplegenomes.RAST.CDS.3368 or Flavobacterium_sp._A33_bc77__testmultiplegenomes.RAST.CDS.69 or Flavobacterium_sp._A33_bc77__testmultiplegenomes.RAST.CDS.3657 or Flavobacterium_sp._A33_bc77__testmultiplegenomes.RAST.CDS.458 | -
dihydroneopterin aldolase | Dihydroneopterin => 2-Amino-4-hydroxy-6-hydroxymethyl-7,8-dihydropteridine + glycolaldehyde | cytosol | - | Flavobacterium_sp._A33_bc77__testmultiplegenomes.RAST.CDS.2528 | -
2-amino-4-hydroxy-6-hydroxymethyldihydropteridine diphosphokinase | 2-Amino-4-hydroxy-6-hydroxymethyl-7,8-dihydropteridine + ATP => 2-Amino-4-hydroxy-6-hydroxymethyl-7,8-dihydropteridine diphosphate + AMP + proton | cytosol | - | Flavobacterium_sp._A33_bc77__testmultiplegenomes.RAST.CDS.2011 | -
5-Formethyltetrahydrofolate Cyclo-Ligase | 5-formyltetrahydrofolate(2-) + ATP => ADP + 5,10-Methenyltetrahydrofolate + hydrogenphosphate | cytosol | 6.3.3.2 | Flavobacterium_sp._A33_bc77__testmultiplegenomes.RAST.CDS.2365 | -
methylenetetrahydrofolate reductase NADPH2 | 5-Methyltetrahydrofolate + Nicotinamide adenine dinucleotide phosphate <=> 2 proton + 5,10-Methylenetetrahydrofolate + Nicotinamide adenine dinucleotide phosphate - reduced | cytosol | - | Flavobacterium_sp._A33_bc77__testmultiplegenomes.RAST.CDS.3028 | -
GTP 7, 8-8, 9-Dihydrolase | GTP + Water => Formamidopyrimidine nucleoside triphosphate | cytosol | 3.5.4.16 | Flavobacterium_sp._A33_bc77__testmultiplegenomes.RAST.CDS.3909 or Flavobacterium_sp._A33_bc77__testmultiplegenomes.RAST.CDS.3489 or Flavobacterium_sp._A33_bc77__testmultiplegenomes.RAST.CDS.3564 | -
Formamidopyrimidine Nucleoside Triphosphate 7, 8-8, 9-Dihydrolase | Formamidopyrimidine nucleoside triphosphate + Water => 2,5-Diaminopyrimidine nucleoside triphosphate + Formate + proton | cytosol | 3.5.4.16 | Flavobacterium_sp._A33_bc77__testmultiplegenomes.RAST.CDS.3909 or Flavobacterium_sp._A33_bc77__testmultiplegenomes.RAST.CDS.3489 or Flavobacterium_sp._A33_bc77__testmultiplegenomes.RAST.CDS.3564 | -
GTP 7, 8-8, 9-Dihydrolase | 2,5-Diaminopyrimidine nucleoside triphosphate => 2,5-Diamino-6-(5-triphosphoryl-3,4-trihydroxy-2-oxopentyl)- amino-4-oxopyrimidine | cytosol | 3.5.4.16 | Flavobacterium_sp._A33_bc77__testmultiplegenomes.RAST.CDS.3909 or Flavobacterium_sp._A33_bc77__testmultiplegenomes.RAST.CDS.3489 or Flavobacterium_sp._A33_bc77__testmultiplegenomes.RAST.CDS.3564 | -
2-Amino-4-Hydroxy-6- (Erythro-1, 2, 3-Trihydroxypropyl) Dihydropteridine Triphosphate 7, 8-8, 9-Dihydrolase | 7,8-dihydroneopterin 3-triphosphate(4-) + Water => 2,5-Diamino-6-(5-triphosphoryl-3,4-trihydroxy-2-oxopentyl)- amino-4-oxopyrimidine | cytosol | 3.5.4.16 | Flavobacterium_sp._A33_bc77__testmultiplegenomes.RAST.CDS.3389 or (Flavobacterium_sp._A33_bc77__testmultiplegenomes.RAST.CDS.3489 or Flavobacterium_sp._A33_bc77__testmultiplegenomes.RAST.CDS.3909 or Flavobacterium_sp._A33_bc77__testmultiplegenomes.RAST.CDS.3564) | -

Genes: Flavobacterium_sp._A33_bc77__testmultiplegenomes.RAST.CDS.3437, Flavobacterium_sp._A33_bc77__testmultiplegenomes.RAST.CDS.1190, Flavobacterium_sp._A33_bc77__testmultiplegenomes.RAST.CDS.1056, Flavobacterium_sp._A33_bc77__testmultiplegenomes.RAST.CDS.1057, Flavobacterium_sp._A33_bc77__testmultiplegenomes.RAST.CDS.3908, Flavobacterium_sp._A33_bc77__testmultiplegenomes.RAST.CDS.3368, Flavobacterium_sp._A33_bc77__testmultiplegenomes.RAST.CDS.69, Flavobacterium_sp._A33_bc77__testmultiplegenomes.RAST.CDS.3657, Flavobacterium_sp._A33_bc77__testmultiplegenomes.RAST.CDS.458, Flavobacterium_sp._A33_bc77__testmultiplegenomes.RAST.CDS.2991, Flavobacterium_sp._A33_bc77__testmultiplegenomes.RAST.CDS.3089, Flavobacterium_sp._A33_bc77__testmultiplegenomes.RAST.CDS.2528, Flavobacterium_sp._A33_bc77__testmultiplegenomes.RAST.CDS.1282, Flavobacterium_sp._A33_bc77__testmultiplegenomes.RAST.CDS.2011, Flavobacterium_sp._A33_bc77__testmultiplegenomes.RAST.CDS.25, Flavobacterium_sp._A33_bc77__testmultiplegenomes.RAST.CDS.24, Flavobacterium_sp._A33_bc77__testmultiplegenomes.RAST.CDS.2365, Flavobacterium_sp._A33_bc77__testmultiplegenomes.RAST.CDS.3592, Flavobacterium_sp._A33_bc77__testmultiplegenomes.RAST.CDS.3028, Flavobacterium_sp._A33_bc77__testmultiplegenomes.RAST.CDS.3364, Flavobacterium_sp._A33_bc77__testmultiplegenomes.RAST.CDS.2342, Flavobacterium_sp._A33_bc77__testmultiplegenomes.RAST.CDS.3909, Flavobacterium_sp._A33_bc77__testmultiplegenomes.RAST.CDS.3489, Flavobacterium_sp._A33_bc77__testmultiplegenomes.RAST.CDS.3564, Flavobacterium_sp._A33_bc77__testmultiplegenomes.RAST.CDS.3389

Subsystem: Folate metabolism